Model Exported from COBRA Toolbox (hongzhonglu/yeast_GEM_multi_omics_analysis): Thiamine metabolism
Organism: Saccharomyces cerevisiae S288C
9 reactions and 6 genes.

1. 4-amino-5-hydroxymethyl-2-methylpyrimidine synthetase
   5'-phosphoribosyl-5-aminoimidazole -> 4-amino-5-hydroxymethyl-2-methylpyrimidine + glycolaldehyde + H+ + phosphate  (cytoplasm)
   Genes: THI5
   Note: model.S(601,2491) curated (PR #222)

2. hydroxymethylpyrimidine kinase (ATP)
   4-amino-5-hydroxymethyl-2-methylpyrimidine + ATP -> 4-amino-2-methyl-5-phosphomethylpyrimidine + ADP + H+  (cytoplasm)
   Genes: THI20 or THI21 or THI22

3. phosphomethylpyrimidine kinase
   4-amino-2-methyl-5-phosphomethylpyrimidine + ATP -> 4-amino-2-methyl-5-diphosphomethylpyrimidine + ADP  (cytoplasm)
   Genes: THI20 or THI21 or THI22

4. thiamine-phosphate diphosphorylase
   4-amino-2-methyl-5-diphosphomethylpyrimidine + 4-methyl-5-(2-phosphonooxyethyl)thiazole + H+ -> diphosphate + TMP  (cytoplasm)
   Genes: THI6

5. thiamin phosphatase
   H2O + TMP -> phosphate + thiamine  (cytoplasm)
   Genes: DIA3

6. thiaminase
   H2O + thiamine -> 4-amino-5-hydroxymethyl-2-methylpyrimidine + 5-(2-hydroxyethyl)-4-methylthiazole + H+  (cytoplasm)

7. thiamine-phosphate kinase
   ATP + TMP -> ADP + TDP  (cytoplasm)

8. thiazole phosphate synthesis (ribose 5-phosphate)
   H+ + L-cysteine + L-glycine + O-acetyl-L-homoserine + ribose-5-phosphate -> 4-methyl-5-(2-phosphonooxyethyl)thiazole + acetate + ammonium + CO2 + gamma-aminobutyrate + 3 H2O + pyruvate  (cytoplasm)

9. thiazole phosphate synthesis (xylulose 5-phosphate)
   D-xylulose 5-phosphate + H+ + L-cysteine + L-glycine + O-acetyl-L-homoserine -> 4-methyl-5-(2-phosphonooxyethyl)thiazole + acetate + ammonium + CO2 + gamma-aminobutyrate + 3 H2O + pyruvate  (cytoplasm)

Genes: THI20, THI21, THI22, THI6, THI5, DIA3